One subsystem of AGORA2 Salmonella enterica subsp enterica serovar Agona str 28 O 08, a genome-scale metabolic model of Salmonella enterica subsp enterica serovar Agona str 28 O 08, version 2.01: 434 reactions (part 2 of 2).

215. Gly-Cys diffusion extracellular to periplasm
   Gly-Cys [extracellular space] <-> Gly-Cys [periplasm]

216. Gly-Cys ABC transporter, periplasmatic
   ATP [cytosol] + Gly-Cys [periplasm] + H2O [cytosol] -> ADP [cytosol] + Gly-Cys [cytosol] + H+ [cytosol] + phosphate [cytosol]

217. Glycerol diffusion extracellular to periplasm
   Glycerol [extracellular space] <-> Glycerol [periplasm]

218. Glycerol Transport via Channel, periplasmatic
   Glycerol [cytosol] <-> Glycerol [periplasm]

219. Glycyl-L-glutamine diffusion extracellular to periplasm
   Glycyl-L-glutamine [extracellular space] <-> Glycyl-L-glutamine [periplasm]

220. Glycyl-L-glutamine transport via ABC system, periplasmatic
   ATP [cytosol] + Glycyl-L-glutamine [periplasm] + H2O [cytosol] -> ADP [cytosol] + Glycyl-L-glutamine [cytosol] + H+ [cytosol] + phosphate [cytosol]

221. Glycyl-L-glutamate diffusion extracellular to periplasm
   Glycyl-L-glutamate [extracellular space] <-> Glycyl-L-glutamate [periplasm]

222. Glycyl-L-glutamate transport via ABC system, periplasmatic
   ATP [cytosol] + Glycyl-L-glutamate [periplasm] + H2O [cytosol] -> ADP [cytosol] + Glycyl-L-glutamate [cytosol] + H+ [cytosol] + phosphate [cytosol]

223. Glycylleucine diffusion extracellular to periplasm
   Glycylleucine [extracellular space] <-> Glycylleucine [periplasm]

224. Transport of Glycylleucine by the Apical Pept1 Amino Acid Transporters, periplasmatic
   Glycylleucine [periplasm] + H+ [periplasm] -> Glycylleucine [cytosol] + H+ [cytosol]

225. Glycyl-L-methionine diffusion extracellular to periplasm
   Glycyl-L-methionine [extracellular space] <-> Glycyl-L-methionine [periplasm]

226. Glycyl-L-methionine transport via ABC system, periplasmatic
   ATP [cytosol] + Glycyl-L-methionine [periplasm] + H2O [cytosol] -> ADP [cytosol] + Glycyl-L-methionine [cytosol] + H+ [cytosol] + phosphate [cytosol]

227. Glycylphenylalanine diffusion extracellular to periplasm
   Glycylphenylalanine [extracellular space] <-> Glycylphenylalanine [periplasm]

228. Glycyl-L-phenylalanine transport via ABC system, periplasmatic
   ATP [cytosol] + Glycylphenylalanine [periplasm] + H2O [cytosol] -> ADP [cytosol] + Glycylphenylalanine [cytosol] + H+ [cytosol] + phosphate [cytosol]

229. Glycylproline diffusion extracellular to periplasm
   Glycylproline [extracellular space] <-> Glycylproline [periplasm]

230. Glycyl-L-proline transport via ABC system, periplasmatic
   ATP [cytosol] + Glycylproline [periplasm] + H2O [cytosol] -> ADP [cytosol] + Glycylproline [cytosol] + H+ [cytosol] + phosphate [cytosol]

231. Glycyl-L-tyrosine diffusion extracellular to periplasm
   Glycyl-L-tyrosine [extracellular space] <-> Glycyl-L-tyrosine [periplasm]

232. Glycyl-L-tyrosine transport via ABC system, periplasmatic
   ATP [cytosol] + Glycyl-L-tyrosine [periplasm] + H2O [cytosol] -> ADP [cytosol] + Glycyl-L-tyrosine [cytosol] + H+ [cytosol] + phosphate [cytosol]

233. Glycine diffusion extracellular to periplasm
   Glycine [extracellular space] <-> Glycine [periplasm]

234. Glycine Reversible Transport via Proton Symport, periplasmatic
   Glycine [periplasm] + H+ [periplasm] <-> Glycine [cytosol] + H+ [cytosol]

235. Guanosine diffusion extracellular to periplasm
   Guanosine [extracellular space] <-> Guanosine [periplasm]

236. Guanosine Transport in via Proton Symport Reversible, periplasmatic
   Guanosine [periplasm] + H+ [periplasm] <-> Guanosine [cytosol] + H+ [cytosol]

237. Water diffusion extracellular to periplasm
   H2O [extracellular space] <-> H2O [periplasm]

238. H2O Transport via Diffusion, periplasmatic
   H2O [periplasm] <-> H2O [cytosol]

239. Hydrogen sulfide diffusion extracellular to periplasm
   Hydrogen sulfide [extracellular space] <-> Hydrogen sulfide [periplasm]

240. h2s transport (diffusion), periplasmatic
   Hydrogen sulfide [periplasm] <-> Hydrogen sulfide [cytosol]

241. Hexadecanoate (n-C16:0) diffusion extracellular to periplasm
   Hexadecanoate (n-C16:0) [extracellular space] <-> Hexadecanoate (n-C16:0) [periplasm]

242. Hexadecanoate transport via proton symport, periplasmatic
   H+ [periplasm] + Hexadecanoate (n-C16:0) [periplasm] -> H+ [cytosol] + Hexadecanoate (n-C16:0) [cytosol]

243. Mercury (Hg+2) ABC transporter, periplasmatic
   ATP [cytosol] + H2O [cytosol] + Hg2+ [cytosol] -> ADP [cytosol] + H+ [cytosol] + Hg2+ [periplasm] + phosphate [cytosol]

244. Hg2+ diffusion extracellular to periplasm
   Hg2+ [extracellular space] <-> Hg2+ [periplasm]

245. L-histidine diffusion extracellular to periplasm
   L-histidine [extracellular space] <-> L-histidine [periplasm]

246. Transport of L-Histidine by Y+ Transporter, periplasmatic
   L-histidine [cytosol] <-> L-histidine [periplasm]

247. L-histidine transport via ABC system, periplasmatic, EC 3.6.3.21
   ATP [cytosol] + H2O [cytosol] + L-histidine [periplasm] -> ADP [cytosol] + H+ [cytosol] + L-histidine [cytosol] + phosphate [cytosol]

248. L histidine transport in via proton symport, periplasmatic
   H+ [periplasm] + L-histidine [periplasm] -> H+ [cytosol] + L-histidine [cytosol]

249. Hypoxanthine diffusion extracellular to periplasm
   Hypoxanthine [extracellular space] <-> Hypoxanthine [periplasm]

250. Hypoxanthine transport irreversible, periplasmatic
   Hypoxanthine [periplasm] -> Hypoxanthine [cytosol]

251. proton diffusion extracellular to periplasm
   H+ [extracellular space] <-> H+ [periplasm]

252. L-Idonate diffusion extracellular to periplasm
   L-Idonate [extracellular space] <-> L-Idonate [periplasm]

253. L-idonate transport via proton symport, reversible, periplasmatic, EC 3.6.3
   H+ [periplasm] + L-Idonate [periplasm] <-> H+ [cytosol] + L-Idonate [cytosol]

254. L-isoleucine diffusion extracellular to periplasm
   L-isoleucine [extracellular space] <-> L-isoleucine [periplasm]

255. L-isoleucine transport via ABC system, periplasmatic
   ATP [cytosol] + H2O [cytosol] + L-isoleucine [periplasm] -> ADP [cytosol] + H+ [cytosol] + L-isoleucine [cytosol] + phosphate [cytosol]

256. L-isoleucine reversible transport via proton symport, periplasmatic
   H+ [periplasm] + L-isoleucine [periplasm] <-> H+ [cytosol] + L-isoleucine [cytosol]

257. myo-inositol diffusion extracellular to periplasm
   myo-inositol [extracellular space] <-> myo-inositol [periplasm]

258. Transport of Inositol via Proton Symport, periplasmatic
   H+ [periplasm] + myo-inositol [periplasm] <-> H+ [cytosol] + myo-inositol [cytosol]

259. Inosine diffusion extracellular to periplasm
   Inosine [extracellular space] <-> Inosine [periplasm]

260. Inosine Transport in via Proton Symport, Reversible, periplasmatic
   H+ [periplasm] + Inosine [periplasm] <-> H+ [cytosol] + Inosine [cytosol]

261. Isoniazid diffusion extracellular to periplasm
   Isoniazid [extracellular space] <-> Isoniazid [periplasm]

262. Isoniazid permease, periplasmatic
   Isoniazid [periplasm] <-> Isoniazid [cytosol]

263. potassium diffusion extracellular to periplasm
   potassium [extracellular space] <-> potassium [periplasm]

264. potassium transport via uniport reversible (facilitated diffusion), periplasmatic
   potassium [periplasm] <-> potassium [cytosol]

265. potassium proton antiporter irreversible, periplasmatic
   H+ [periplasm] + potassium [cytosol] -> H+ [cytosol] + potassium [periplasm]

266. D-lactate diffusion extracellular to periplasm
   D-lactate [extracellular space] <-> D-lactate [periplasm]

267. D-Lactate Transport via Proton Symport, periplasmatic
   H+ [periplasm] + D-lactate [periplasm] <-> H+ [cytosol] + D-lactate [cytosol]

268. L-lactate diffusion extracellular to periplasm
   L-lactate [extracellular space] <-> L-lactate [periplasm]

269. L-Lactate Reversible Transport via Proton Symport, periplasmatic
   H+ [periplasm] + L-lactate [periplasm] <-> H+ [cytosol] + L-lactate [cytosol]

270. L-leucine diffusion extracellular to periplasm
   L-leucine [extracellular space] <-> L-leucine [periplasm]

271. L-leucine transport via ABC system, periplasmatic
   ATP [cytosol] + H2O [cytosol] + L-leucine [periplasm] -> ADP [cytosol] + H+ [cytosol] + L-leucine [cytosol] + phosphate [cytosol]

272. L-leucine reversible transport via proton symport, periplasmatic
   H+ [periplasm] + L-leucine [periplasm] <-> H+ [cytosol] + L-leucine [cytosol]

273. Glycodeoxycholic Acid diffusion extracellular to periplasm
   Glycodeoxycholic Acid [extracellular space] <-> Glycodeoxycholic Acid [periplasm]

274. Maltohexaose diffusion extracellular to periplasm
   Maltohexaose [extracellular space] <-> Maltohexaose [periplasm]

275. maltohexaose transport via ABC system, periplasmatic
   ATP [cytosol] + H2O [cytosol] + Maltohexaose [periplasm] -> ADP [cytosol] + H+ [cytosol] + Maltohexaose [cytosol] + phosphate [cytosol]

276. maltotriose diffusion extracellular to periplasm
   maltotriose [extracellular space] <-> maltotriose [periplasm]

277. Maltotriose transport via ABC system, periplasmatic, EC 3.6.3
   ATP [cytosol] + H2O [cytosol] + maltotriose [periplasm] -> ADP [cytosol] + H+ [cytosol] + maltotriose [cytosol] + phosphate [cytosol]

278. Maltose diffusion extracellular to periplasm
   Maltose [extracellular space] <-> Maltose [periplasm]

279. maltose transport via ABC system, periplasmatic, EC 3.6.3.19
   ATP [cytosol] + H2O [cytosol] + Maltose [periplasm] -> ADP [cytosol] + H+ [cytosol] + Maltose [cytosol] + phosphate [cytosol]

280. maltose transport via PEP:Pyr PTS, periplasmatic
   Maltose [periplasm] + Phosphoenolpyruvate [cytosol] -> Maltose 6-phosphate [cytosol] + Pyruvate [cytosol]

281. (S)-malate(2-) diffusion extracellular to periplasm
   L-malate [extracellular space] <-> L-malate [periplasm]

282. na1[c]/malate symporter, periplasmatic
   L-malate [periplasm] + Sodium [periplasm] <-> L-malate [cytosol] + Sodium [cytosol]

283. L-malate reversible transport via proton symport, periplasmatic
   H+ [periplasm] + L-malate [periplasm] <-> H+ [cytosol] + L-malate [cytosol]

284. Malate transport via proton symport (2 H), periplasmatic
   2 H+ [periplasm] + L-malate [periplasm] -> 2 H+ [cytosol] + L-malate [cytosol]

285. D-Mannose 6-phosphate diffusion extracellular to periplasm
   D-Mannose 6-phosphate [extracellular space] <-> D-Mannose 6-phosphate [periplasm]

286. Mannose-6-phosphate transport via phosphate antiport, periplasmatic
   D-Mannose 6-phosphate [periplasm] + 2 phosphate [cytosol] -> D-Mannose 6-phosphate [cytosol] + 2 phosphate [periplasm]

287. mannotriose (beta-1,4) diffusion extracellular to periplasm
   mannotriose (beta-1,4) [extracellular space] <-> mannotriose (beta-1,4) [periplasm]

288. mannotriose transport via ABC transporter, periplasmatic
   ATP [cytosol] + H2O [cytosol] + mannotriose (beta-1,4) [periplasm] -> ADP [cytosol] + H+ [cytosol] + mannotriose (beta-1,4) [cytosol] + phosphate [cytosol]

289. D-Mannose diffusion extracellular to periplasm
   D-Mannose [extracellular space] <-> D-Mannose [periplasm]

290. mannose transport via ABC transporter, periplasmatic
   ATP [cytosol] + H2O [cytosol] + D-Mannose [periplasm] -> ADP [cytosol] + H+ [cytosol] + D-Mannose [cytosol] + phosphate [cytosol]

291. D-mannose transport via PEP:Pyr PTS, periplasmatic
   D-Mannose [periplasm] + Phosphoenolpyruvate [cytosol] -> D-Mannose 6-phosphate [cytosol] + Pyruvate [cytosol]

292. Melibiose diffusion extracellular to periplasm
   Melibiose [extracellular space] <-> Melibiose [periplasm]

293. melibiose transport via ABC system (import), periplasmatic
   ATP [cytosol] + H2O [cytosol] + Melibiose [periplasm] -> ADP [cytosol] + H+ [cytosol] + Melibiose [cytosol] + phosphate [cytosol]

294. Melibiose transport in via symport, reversible, periplasmatic
   H+ [periplasm] + Melibiose [periplasm] <-> H+ [cytosol] + Melibiose [cytosol]

295. methanol diffusion extracellular to periplasm
   methanol [extracellular space] <-> methanol [periplasm]

296. Methanol Diffusion, periplasmatic
   methanol [periplasm] <-> methanol [cytosol]

297. L-methionyl-L-alanine diffusion extracellular to periplasm
   L-methionyl-L-alanine [extracellular space] <-> L-methionyl-L-alanine [periplasm]

298. L-methionyl-L-alanine transport via ABC system, periplasmatic
   ATP [cytosol] + H2O [cytosol] + L-methionyl-L-alanine [periplasm] -> ADP [cytosol] + H+ [cytosol] + L-methionyl-L-alanine [cytosol] + phosphate [cytosol]

299. L-methionine-R-sulfoxide diffusion extracellular to periplasm
   L-methionine-R-sulfoxide [extracellular space] <-> L-methionine-R-sulfoxide [periplasm]

300. L-methionine R-oxide transport via ABC system, periplasmatic
   ATP [cytosol] + H2O [cytosol] + L-methionine-R-sulfoxide [periplasm] -> ADP [cytosol] + H+ [cytosol] + L-methionine-R-sulfoxide [cytosol] + phosphate [cytosol]

301. L-Methionine Sulfoxide diffusion extracellular to periplasm
   L-Methionine Sulfoxide [extracellular space] <-> L-Methionine Sulfoxide [periplasm]

302. L-methionine S-oxide transport via ABC system, periplasmatic
   ATP [cytosol] + H2O [cytosol] + L-Methionine Sulfoxide [periplasm] -> ADP [cytosol] + H+ [cytosol] + L-Methionine Sulfoxide [cytosol] + phosphate [cytosol]

303. D-Methionine diffusion extracellular to periplasm
   D-Methionine [extracellular space] <-> D-Methionine [periplasm]

304. D-methionine transport via ABC system, periplasmatic
   ATP [cytosol] + H2O [cytosol] + D-Methionine [periplasm] -> ADP [cytosol] + H+ [cytosol] + D-Methionine [cytosol] + phosphate [cytosol]

305. L-methionine diffusion extracellular to periplasm
   L-methionine [extracellular space] <-> L-methionine [periplasm]

306. L-methionine transport via ABC system, periplasmatic
   ATP [cytosol] + H2O [cytosol] + L-methionine [periplasm] -> ADP [cytosol] + H+ [cytosol] + L-methionine [cytosol] + phosphate [cytosol]

307. magnesium diffusion extracellular to periplasm
   magnesium [extracellular space] <-> magnesium [periplasm]

308. magnesium transport via ABC system, periplasmatic
   ATP [cytosol] + H2O [cytosol] + magnesium [periplasm] -> ADP [cytosol] + H+ [cytosol] + magnesium [cytosol] + phosphate [cytosol]

309. magnesium transport in/out via permease (no H+), periplasmatic
   magnesium [cytosol] <-> magnesium [periplasm]

310. Menaquinone Secretion/ Uptake (Menaquinone 8), periplasmatic
   Menaquinone 8 [cytosol] <-> Menaquinone 8 [periplasm]

311. Menaquinone 8 diffusion extracellular to periplasm
   Menaquinone 8 [extracellular space] <-> Menaquinone 8 [periplasm]

312. Mn2+ diffusion extracellular to periplasm
   Mn2+ [extracellular space] <-> Mn2+ [periplasm]

313. manganese transport via ABC system, periplasmatic
   ATP [cytosol] + H2O [cytosol] + Mn2+ [periplasm] -> ADP [cytosol] + H+ [cytosol] + Mn2+ [cytosol] + phosphate [cytosol]

314. manganese transport in via proton symport, periplasmatic
   H+ [periplasm] + Mn2+ [periplasm] -> H+ [cytosol] + Mn2+ [cytosol]

315. D-Mannitol diffusion extracellular to periplasm
   D-Mannitol [extracellular space] <-> D-Mannitol [periplasm]

316. mannitol transport via PEP:Pyr PTS, periplasmatic
   D-Mannitol [periplasm] + Phosphoenolpyruvate [cytosol] -> D-Mannitol 1-phosphate [cytosol] + Pyruvate [cytosol]

317. Sodium diffusion extracellular to periplasm
   Sodium [extracellular space] <-> Sodium [periplasm]

318. sodium transport out via proton antiport, periplasmatic
   H+ [periplasm] + Sodium [cytosol] -> H+ [cytosol] + Sodium [periplasm]

319. Nitrosochloramphenicol diffusion extracellular to periplasm
   Nitrosochloramphenicol [extracellular space] <-> Nitrosochloramphenicol [periplasm]

320. Transport of Ammonium ion, periplasmatic
   Ammonium [periplasm] <-> Ammonium [cytosol]

321. Ammonium diffusion extracellular to periplasm
   Ammonium [extracellular space] <-> Ammonium [periplasm]

322. nickel diffusion extracellular to periplasm
   nickel [extracellular space] <-> nickel [periplasm]

323. nickel transport via ABC system, periplasmatic
   ATP [cytosol] + H2O [cytosol] + nickel [periplasm] -> ADP [cytosol] + H+ [cytosol] + nickel [cytosol] + phosphate [cytosol]

324. NMN diffusion extracellular to periplasm
   NMN [extracellular space] <-> NMN [periplasm]

325. NMN permease, periplasmatic
   NMN [periplasm] -> NMN [cytosol]

326. Nitrite diffusion extracellular to periplasm
   Nitrite [extracellular space] <-> Nitrite [periplasm]

327. nitrite transport in via proton symport, irreversible, periplasmatic
   H+ [periplasm] + Nitrite [periplasm] -> H+ [cytosol] + Nitrite [cytosol]

328. nitrate transport in via nitrite antiport, periplasmatic
   Nitrite [cytosol] + Nitrate [periplasm] -> Nitrite [periplasm] + Nitrate [cytosol]

329. Nitrate diffusion extracellular to periplasm
   Nitrate [extracellular space] <-> Nitrate [periplasm]

330. nitrate transport in via proton symport, periplasmatic
   H+ [periplasm] + Nitrate [periplasm] -> H+ [cytosol] + Nitrate [cytosol]

331. Nitrazepam, Benzalin, Neozepam diffusion extracellular to periplasm
   Nitrazepam, Benzalin, Neozepam [extracellular space] <-> Nitrazepam, Benzalin, Neozepam [periplasm]

332. O2 transport in via diffusion, periplasmatic
   O2 [periplasm] -> O2 [cytosol]

333. O2 diffusion extracellular to periplasm
   O2 [extracellular space] <-> O2 [periplasm]

334. Oxaloacetate diffusion extracellular to periplasm, EC 5.3.2.2
   Oxaloacetate [extracellular space] <-> Oxaloacetate [periplasm]

335. Oxaloacetate transport in via proton symport reversible, periplasmatic
   H+ [periplasm] + Oxaloacetate [periplasm] <-> H+ [cytosol] + Oxaloacetate [cytosol]

336. octadecanoate (n-C18:0) diffusion extracellular to periplasm
   octadecanoate (n-C18:0) [extracellular space] <-> octadecanoate (n-C18:0) [periplasm]

337. Octadecanoate transport via proton symport, periplasmatic
   H+ [periplasm] + octadecanoate (n-C18:0) [periplasm] -> H+ [cytosol] + octadecanoate (n-C18:0) [cytosol]

338. Oxalate secretion by diffusion, periplasmatic
   oxalate(2-) [cytosol] -> oxalate(2-) [periplasm]

339. oxalate(2-) diffusion extracellular to periplasm
   oxalate(2-) [extracellular space] <-> oxalate(2-) [periplasm]

340. Lead diffusion extracellular to periplasm
   Lead [extracellular space] <-> Lead [periplasm]

341. Lead (Pb+2) ABC transporter, periplasmatic
   ATP [cytosol] + H2O [cytosol] + Lead [cytosol] -> ADP [cytosol] + H+ [cytosol] + Lead [periplasm] + phosphate [cytosol]

342. p-Cresol diffusion extracellular to periplasm
   p-Cresol [extracellular space] <-> p-Cresol [periplasm]

343. p-cresol transport via proton symport, periplasmatic
   H+ [periplasm] + p-Cresol [periplasm] <-> H+ [cytosol] + p-Cresol [cytosol]

344. Protoheme diffusion extracellular to periplasm
   Protoheme [extracellular space] <-> Protoheme [periplasm]

345. Heme transport via ABC system, periplasmatic
   ATP [cytosol] + H2O [cytosol] + Protoheme [periplasm] -> ADP [cytosol] + H+ [cytosol] + Protoheme [cytosol] + phosphate [cytosol]

346. L-phenylalanine diffusion extracellular to periplasm
   L-phenylalanine [extracellular space] <-> L-phenylalanine [periplasm]

347. L-phenylalanine transport via proton symport, periplasmatic
   H+ [periplasm] + L-phenylalanine [periplasm] -> H+ [cytosol] + L-phenylalanine [cytosol]

348. Transport of L-Phenylalanine  via Diffusion, periplasmatic
   L-phenylalanine [periplasm] <-> L-phenylalanine [cytosol]

349. Pimelate diffusion extracellular to periplasm
   Pimelate [extracellular space] <-> Pimelate [periplasm]

350. pimelate transport via diffusion, reversible, periplasmatic
   Pimelate [periplasm] <-> Pimelate [cytosol]

351. phosphate transport via ABC system, periplasmatic
   ATP [cytosol] + H2O [cytosol] + phosphate [periplasm] -> ADP [cytosol] + H+ [cytosol] + 2 phosphate [cytosol]

352. PIt6b irreversible, periplasmatic
   H+ [periplasm] + phosphate [periplasm] -> H+ [cytosol] + phosphate [cytosol]

353. PIt7ir, periplasmatic
   3 Sodium [periplasm] + phosphate [periplasm] -> 3 Sodium [cytosol] + phosphate [cytosol]

354. hydrogenphosphate diffusion extracellular to periplasm
   phosphate [extracellular space] <-> phosphate [periplasm]

355. (R)-Pantothenate diffusion extracellular to periplasm
   (R)-Pantothenate [extracellular space] <-> (R)-Pantothenate [periplasm]

356. Pantothenate sodium symporter, periplasmatic
   Sodium [periplasm] + (R)-Pantothenate [periplasm] -> Sodium [cytosol] + (R)-Pantothenate [cytosol]

357. Propionate transport via proton symport reversible, periplasmatic
   H+ [cytosol] + Propionate [cytosol] <-> H+ [periplasm] + Propionate [periplasm]

358. propionate diffusion extracellular to periplasm
   Propionate [extracellular space] <-> Propionate [periplasm]

359. Diphosphate exporter, periplasmatic
   Diphosphate [cytosol] -> Diphosphate [periplasm]

360. Diphosphate diffusion extracellular to periplasm
   Diphosphate [extracellular space] <-> Diphosphate [periplasm]

361. Phenylpropanoate diffusion extracellular to periplasm
   Phenylpropanoate [extracellular space] <-> Phenylpropanoate [periplasm]

362. 3-phenylpropionate transport via proton symport, reversible, periplasmatic
   H+ [periplasm] + Phenylpropanoate [periplasm] <-> H+ [cytosol] + Phenylpropanoate [cytosol]

363. L-proline diffusion extracellular to periplasm
   L-proline [extracellular space] <-> L-proline [periplasm]

364. Transport of Proline via Pat4, periplasmatic
   L-proline [periplasm] <-> L-proline [cytosol]

365. L-proline transport via ABC system, periplasmatic
   ATP [cytosol] + H2O [cytosol] + L-proline [periplasm] -> ADP [cytosol] + H+ [cytosol] + phosphate [cytosol] + L-proline [cytosol]

366. L proline transport in via proton symport, periplasmatic
   H+ [periplasm] + L-proline [periplasm] -> H+ [cytosol] + L-proline [cytosol]

367. Na+/Proline-L Symporter, periplasmatic
   Sodium [periplasm] + L-proline [periplasm] -> Sodium [cytosol] + L-proline [cytosol]

368. Putrescine diffusion extracellular to periplasm
   Putrescine [extracellular space] <-> Putrescine [periplasm]

369. Putrescine-ABC transport, periplasmatic, EC 3.6.3.31
   ATP [cytosol] + H2O [cytosol] + Putrescine [periplasm] -> ADP [cytosol] + H+ [cytosol] + phosphate [cytosol] + Putrescine [cytosol]

370. putrescine transport in via proton symport, periplasmatic
   H+ [periplasm] + Putrescine [periplasm] -> H+ [cytosol] + Putrescine [cytosol]

371. pyruvate diffusion extracellular to periplasm
   Pyruvate [extracellular space] <-> Pyruvate [periplasm]

372. D-ribose diffusion extracellular to periplasm
   D-ribose [extracellular space] <-> D-ribose [periplasm]

373. D-ribose transport via ABC system, periplasmatic, EC 3.6.3.17
   ATP [cytosol] + H2O [cytosol] + D-ribose [periplasm] -> ADP [cytosol] + H+ [cytosol] + phosphate [cytosol] + D-ribose [cytosol]

374. D-ribose transport out via ABC system, periplasmatic
   ATP [cytosol] + H2O [cytosol] + D-ribose [cytosol] -> ADP [cytosol] + H+ [cytosol] + phosphate [cytosol] + D-ribose [periplasm]

375. L-Rhamnose diffusion extracellular to periplasm
   L-Rhamnose [extracellular space] <-> L-Rhamnose [periplasm]

376. L-rhamnose transport via proton symport, periplasmatic
   H+ [periplasm] + L-Rhamnose [periplasm] <-> H+ [cytosol] + L-Rhamnose [cytosol]

377. Salicin diffusion extracellular to periplasm
   Salicin [extracellular space] <-> Salicin [periplasm]

378. salicin transport via PEP:Pyr PTS, periplasmatic
   Phosphoenolpyruvate [cytosol] + Salicin [periplasm] -> Pyruvate [cytosol] + Salicin 6-phosphate [cytosol]

379. D-glucitol diffusion extracellular to periplasm
   D-glucitol [extracellular space] <-> D-glucitol [periplasm]

380. D sorbitol transport via PEPPyr PTS, periplasmatic
   Phosphoenolpyruvate [cytosol] + D-glucitol [periplasm] -> Pyruvate [cytosol] + D-Sorbitol 6-phosphate [cytosol]

381. D sorbitol transport in via proton symport, periplasmatic
   H+ [periplasm] + D-glucitol [periplasm] <-> H+ [cytosol] + D-glucitol [cytosol]

382. selenite diffusion extracellular to periplasm
   selenite [extracellular space] <-> selenite [periplasm]

383. selenate diffusion extracellular to periplasm
   selenate [extracellular space] <-> selenate [periplasm]

384. D-serine diffusion extracellular to periplasm
   D-serine [extracellular space] <-> D-serine [periplasm]

385. d_Serine transport via proton symport, periplasmatic
   H+ [periplasm] + D-serine [periplasm] <-> H+ [cytosol] + D-serine [cytosol]

386. L-serine diffusion extracellular to periplasm
   L-serine [extracellular space] <-> L-serine [periplasm]

387. Major Facilitator (Mfs) Tcdb:2.A.18.8.1, periplasmatic
   H+ [periplasm] + L-serine [periplasm] -> H+ [cytosol] + L-serine [cytosol]

388. Major Facilitator (Mfs) Tcdb:2.A.1.44.1, periplasmatic
   L-serine [periplasm] <-> L-serine [cytosol]

389. Siroheme diffusion extracellular to periplasm
   Siroheme [extracellular space] <-> Siroheme [periplasm]

390. Siroheme transport via ABC system, periplasmatic
   ATP [cytosol] + H2O [cytosol] + Siroheme [periplasm] -> ADP [cytosol] + H+ [cytosol] + phosphate [cytosol] + Siroheme [cytosol]

391. sulfate diffusion extracellular to periplasm
   sulfate [extracellular space] <-> sulfate [periplasm]

392. sulfate transport via ABC system, periplasmatic, EC 3.6.3.25
   ATP [cytosol] + H2O [cytosol] + sulfate [periplasm] -> ADP [cytosol] + H+ [cytosol] + phosphate [cytosol] + sulfate [cytosol]

393. Spermidine diffusion extracellular to periplasm
   Spermidine [extracellular space] <-> Spermidine [periplasm]

394. spermidine transport via ABC system, periplasmatic, EC 3.6.3.31
   ATP [cytosol] + H2O [cytosol] + Spermidine [periplasm] -> ADP [cytosol] + H+ [cytosol] + phosphate [cytosol] + Spermidine [cytosol]

395. Sucrose diffusion extracellular to periplasm
   Sucrose [extracellular space] <-> Sucrose [periplasm]

396. sucrose transport via PEP:Pyr PTS, periplasmatic
   Phosphoenolpyruvate [cytosol] + Sucrose [periplasm] -> Pyruvate [cytosol] + Sucrose 6-phosphate [cytosol]

397. Taurine diffusion extracellular to periplasm
   Taurine [extracellular space] <-> Taurine [periplasm]

398. Taurocholate diffusion extracellular to periplasm
   taurocholate [extracellular space] <-> taurocholate [periplasm]

399. taurochenodeoxycholate diffusion extracellular to periplasm
   taurochenodeoxycholate [extracellular space] <-> taurochenodeoxycholate [periplasm]

400. Taurodeoxycholic acid diffusion extracellular to periplasm
   Taurodeoxycholic acid [extracellular space] <-> Taurodeoxycholic acid [periplasm]

401. Thiamin diffusion extracellular to periplasm
   Thiamin [extracellular space] <-> Thiamin [periplasm]

402. thiamine transport via ABC system, periplasmatic
   ATP [cytosol] + H2O [cytosol] + Thiamin [periplasm] -> ADP [cytosol] + H+ [cytosol] + phosphate [cytosol] + Thiamin [cytosol]

403. L-threonine diffusion extracellular to periplasm
   L-threonine [extracellular space] <-> L-threonine [periplasm]

404. L-threonine reversible transport via proton symport, periplasmatic
   H+ [periplasm] + L-threonine [periplasm] <-> H+ [cytosol] + L-threonine [cytosol]

405. Thymidine diffusion extracellular to periplasm
   Thymidine [extracellular space] <-> Thymidine [periplasm]

406. Thymidine Transport in via Proton Symport Reversible, periplasmatic
   H+ [periplasm] + Thymidine [periplasm] <-> H+ [cytosol] + Thymidine [cytosol]

407. Trimethylamine N-oxide diffusion extracellular to periplasm
   Trimethylamine N-oxide [extracellular space] <-> Trimethylamine N-oxide [periplasm]

408. trimethylamine diffusion extracellular to periplasm
   trimethylamine [extracellular space] <-> trimethylamine [periplasm]

409. Trehalose diffusion extracellular to periplasm
   Trehalose [extracellular space] <-> Trehalose [periplasm]

410. trehalose transport via PEP:Pyr PTS, periplasmatic, EC 2.7.1.69
   Phosphoenolpyruvate [cytosol] + Trehalose [periplasm] -> Pyruvate [cytosol] + alpha,alpha-Trehalose 6-phosphate [cytosol]

411. L-tryptophan diffusion extracellular to periplasm
   L-tryptophan [extracellular space] <-> L-tryptophan [periplasm]

412. L-tryptophan reversible transport via proton symport, periplasmatic
   H+ [periplasm] + L-tryptophan [periplasm] <-> H+ [cytosol] + L-tryptophan [cytosol]

413. thiosulfate(2-) diffusion extracellular to periplasm
   thiosulfate(2-) [extracellular space] <-> thiosulfate(2-) [periplasm]

414. thiosulfate transport via ABC system, periplasmatic, EC 3.6.3.25
   ATP [cytosol] + H2O [cytosol] + thiosulfate(2-) [periplasm] -> ADP [cytosol] + H+ [cytosol] + phosphate [cytosol] + thiosulfate(2-) [cytosol]

415. tetradecanoate (n-C14:0) diffusion extracellular to periplasm
   tetradecanoate (n-C14:0) [extracellular space] <-> tetradecanoate (n-C14:0) [periplasm]

416. Tetradecanoate transport via proton symport, periplasmatic
   H+ [periplasm] + tetradecanoate (n-C14:0) [periplasm] -> H+ [cytosol] + tetradecanoate (n-C14:0) [cytosol]

417. L-tyrosine diffusion extracellular to periplasm
   L-tyrosine [extracellular space] <-> L-tyrosine [periplasm]

418. L-tyrosine reversible transport via proton symport, periplasmatic
   H+ [periplasm] + L-tyrosine [periplasm] <-> H+ [cytosol] + L-tyrosine [cytosol]

419. uracil diffusion extracellular to periplasm
   uracil [extracellular space] <-> uracil [periplasm]

420. uracil transport in via proton symport, periplasmatic
   H+ [periplasm] + uracil [periplasm] -> H+ [cytosol] + uracil [cytosol]

421. Uridine diffusion extracellular to periplasm
   Uridine [extracellular space] <-> Uridine [periplasm]

422. Uridine Transport in via Proton Symport Reversible, periplasmatic
   H+ [periplasm] + Uridine [periplasm] <-> H+ [cytosol] + Uridine [cytosol]

423. L-valine diffusion extracellular to periplasm
   L-valine [extracellular space] <-> L-valine [periplasm]

424. L-valine transport via ABC system, periplasmatic
   ATP [cytosol] + H2O [cytosol] + L-valine [periplasm] -> ADP [cytosol] + H+ [cytosol] + phosphate [cytosol] + L-valine [cytosol]

425. L-valine reversible transport via proton symport, periplasmatic
   H+ [periplasm] + L-valine [periplasm] <-> H+ [cytosol] + L-valine [cytosol]

426. Xanthine diffusion extracellular to periplasm
   Xanthine [extracellular space] <-> Xanthine [periplasm]

427. xanthine transport in via proton symport, periplasmatic
   H+ [periplasm] + Xanthine [periplasm] -> H+ [cytosol] + Xanthine [cytosol]

428. xanthosine diffusion extracellular to periplasm
   xanthosine [extracellular space] <-> xanthosine [periplasm]

429. Xanthosine transport via proton symport (periplasm), periplasmatic
   H+ [periplasm] + xanthosine [periplasm] <-> H+ [cytosol] + xanthosine [cytosol]

430. aldehydo-D-xylose diffusion extracellular to periplasm
   aldehydo-D-xylose [extracellular space] <-> aldehydo-D-xylose [periplasm]

431. D-xylose transport via ABC system, periplasmatic
   ATP [cytosol] + H2O [cytosol] + aldehydo-D-xylose [periplasm] -> ADP [cytosol] + H+ [cytosol] + phosphate [cytosol] + aldehydo-D-xylose [cytosol]

432. D-Xylose Reversible Transport, periplasmatic
   aldehydo-D-xylose [periplasm] <-> aldehydo-D-xylose [cytosol]

433. Zinc diffusion extracellular to periplasm
   Zinc [extracellular space] <-> Zinc [periplasm]

434. zinc transport via ABC system, periplasmatic, EC 3.6.3.5
   ATP [cytosol] + H2O [cytosol] + Zinc [periplasm] -> ADP [cytosol] + H+ [cytosol] + phosphate [cytosol] + Zinc [cytosol]

Subsystem: Transport, periplasmatic